ecCGL1 (tibbdc/ecCGL1): Methionine Metabolism
Organism: Corynebacterium glutamicum ATCC 13032
4 reactions and 5 genes.
The model file names no subsystems; reactions are grouped by the subsystem or pathway that their identifiers have in BiGG, VMH, KEGG or MetaCyc, so a group may be only a fragment of its pathway.

- S-Adenosyl-L-homocysteine + H2O → Adenine + S-Ribosyl-L-homocysteine in the cytosol. S-adenosylhomocysteine nucleosidase (EC 3.2.2.9), encoded by Cgl2802.
- L-Cystathionine + H2O → L-Homocysteine + Ammonium + Pyruvate in the cytosol. cystathionine b-lyase (EC 4.4.1.8), encoded by Cgl2309.
- 5-Methyltetrahydrofolate + L-Homocysteine → H+ + L-Methionine + 5,6,7,8-Tetrahydrofolate in the cytosol. methionine synthase (EC 2.1.1.13), encoded by Cgl1507 and Cgl1139.
- ATP + H2O + L-Methionine → S-Adenosyl-L-methionine + Phosphate + Diphosphate in the cytosol. methionine adenosyltransferase (EC 2.5.1.6), encoded by Cgl1603.

Genes: Cgl2802, Cgl2309, Cgl1603, Cgl1507, Cgl1139